1078087.0 (lanl/friendlyNets): Phenylalanine, tyrosine and tryptophan biosynthesis
Organism: Parabacteroides sp. HGS0025
18 reactions and 16 genes.
The model file names no subsystems; reactions are grouped by the subsystem or pathway that their identifiers have in BiGG, VMH, KEGG or MetaCyc, so a group may be only a fragment of its pathway.

- Shikimate + ATP -> 3-phosphoshikimate + ADP + H+ in the cytosol. ATP:shikimate 3-phosphotransferase (EC 2.7.1.71), encoded by KKB46635.1.
- Phosphoenolpyruvate + 3-phosphoshikimate <-> Phosphate + 5-O--1-Carboxyvinyl-3-phosphoshikimate in the cytosol. Phosphoenolpyruvate:3-phosphoshikimate 5-O-(1-carboxyvinyl)-transferase (EC 2.5.1.19), encoded by KKB47179.1.
- 5-O--1-Carboxyvinyl-3-phosphoshikimate -> Phosphate + Chorismate in the cytosol. 5-O-(1-Carboxyvinyl)-3-phosphoshikimate phosphate-lyase (chorismate-forming) (EC 4.2.3.5), encoded by KKB52489.1.
- Chorismate + L-Glutamine -> Anthranilate + Pyruvate + L-Glutamate + H+ in the cytosol. Chorismate pyruvate-lyase (amino-accepting) (EC 4.1.3.27), encoded by KKB52908.1 and KKB52907.1.
- Anthranilate + PRPP -> PPi + H+ + N-5-phosphoribosyl-anthranilate in the cytosol. N-(5-Phospho-D-ribosyl)anthranilate:pyrophosphate phosphoribosyl-transferase (EC 2.4.2.18), encoded by KKB52906.1.
- N-5-phosphoribosyl-anthranilate <-> 1-(2-carboxyphenylamino)-1-deoxyribulose 5-phosphate in the cytosol. N-(5-Phospho-beta-D-ribosyl)anthranilate ketol-isomerase (EC 5.3.1.24), encoded by KKB52904.1.
- H+ + 1-(2-carboxyphenylamino)-1-deoxyribulose 5-phosphate -> H2O + CO2 + Indoleglycerol phosphate in the cytosol. 1-(2-Carboxyphenylamino)-1-deoxy-D-ribulose-5-phosphate carboxy-lyase(cyclizing) (EC 4.1.1.48), encoded by KKB52905.1.
- Indoleglycerol phosphate <-> Glyceraldehyde3-phosphate + indol in the cytosol. (1S,2R)-1-C-(indol-3-yl)glycerol 3-phosphate D-glyceraldehyde-3-phosphate-lyase (EC 4.1.2.8, 4.2.1.20), encoded by KKB52909.1 and KKB52903.1.
- L-Serine + indol -> L-Tryptophan + H2O in the cytosol. L-serine hydro-lyase (adding indole; L-tryptophan-forming) (EC 4.2.1.122, 4.2.1.20), encoded by KKB52909.1 and KKB52903.1.
- Chorismate -> Prephenate in the cytosol. Chorismate pyruvatemutase (EC 5.4.99.5), encoded by KKB49900.1 or KKB49902.1.
- Prephenate + NAD -> p-hydroxyphenylpyruvate + NADH + CO2 in the cytosol. Prephenate:NAD+ oxidoreductase(decarboxylating) (EC 1.3.1.12), encoded by KKB47179.1 or KKB49903.1.
- NADP + Prephenate -> NADPH + CO2 + p-hydroxyphenylpyruvate in the cytosol. Prephenate:NADP+ oxidoreductase(decarboxylating) (EC 1.3.1.13), encoded by KKB49903.1.
- H+ + Prephenate -> Phenylpyruvate + H2O + CO2 in the cytosol. prephenate hydro-lyase (decarboxylating; phenylpyruvate-forming) (EC 4.2.1.51, 4.2.1.91), encoded by KKB49900.1 or KKB49902.1.
- NH3 + Chorismate -> H2O + Pyruvate + H+ + Anthranilate in the cytosol. chorismate pyruvate-lyase (amino-accepting; anthranilate-forming) (EC 4.1.3.27), encoded by KKB52908.1 and KKB52907.1.
- NADP + Shikimate <-> 3-Dehydroshikimate + NADPH + H+ in the cytosol. Shikimate:NADP+ 3-oxidoreductase (EC 1.1.1.25, 1.1.1.282), encoded by KKB49079.1.
- H2O + Phosphoenolpyruvate + D-Erythrose4-phosphate -> Phosphate + DAHP in the cytosol. Phosphoenolpyruvate:D-erythrose-4-phosphate C-(1-carboxyvinyl)transferase (phosphate hydrolysing, 2-carboxy-2-oxoethyl-forming) (EC 2.5.1.54, 4.1.2.15), encoded by KKB49902.1.
- DAHP -> 5-Dehydroquinate + Phosphate in the cytosol. 2-Dehydro-3-deoxy-D-arabino-heptonate 7-phosphate phosphate-lyase (cyclyzing) (EC 4.2.3.4), encoded by KKB47856.1.
- 5-Dehydroquinate -> H2O + 3-Dehydroshikimate in the cytosol. 3-Dehydroquinate hydro-lyase (EC 4.2.1.10), encoded by KKB46517.1.

Genes: KKB52909.1, KKB52903.1, KKB46635.1, KKB47179.1, KKB49903.1, KKB47856.1, KKB52908.1, KKB52907.1, KKB49900.1, KKB49902.1, KKB49079.1, KKB52489.1, KKB52904.1, KKB52906.1, KKB46517.1, KKB52905.1